Lactobacillus plantarum strain SF2A35B (Tjmoutinho/Lactobacillus): Ubiquinone and other terpenoid-quinone biosynthesis
Organism: Lactiplantibacillus plantarum
7 reactions and 8 genes.
The model file names no subsystems; reactions are grouped by the subsystem or pathway that their identifiers have in BiGG, VMH, KEGG or MetaCyc, so a group may be only a fragment of its pathway.

reaction | equation | compartment | EC | gene rule | PMID
rxn00527_c: L-Tyrosine:2-oxoglutarate aminotransferase | 2-Oxoglutarate + L-Tyrosine <-> L-Glutamate + p-hydroxyphenylpyruvate | cytosol | 2.6.1.1, 2.6.1.5, 2.6.1.57 | (1590_._174_._peg_._1246 or 1590_._174_._peg_._1592 or 1590_._174_._peg_._1593 or 1590_._174_._peg_._2101 or 1590_._174_._peg_._2103 or 1590_._174_._peg_._547 or 1590_._174_._peg_._928) or 1590_._174_._peg_._2728 | -
rxn03397_c | S-Adenosyl-L-methionine + 2-Octaprenyl-6-methoxy-1,4-benzoquinone -> S-Adenosyl-homocysteine + H+ + 2-Octaprenyl-3-methyl-6-methoxy-1,4-benzoquinone | cytosol | 2.1.1.201 | - | -
rxn04139_c: 2-Octaprenyl-3-methyl-6-methoxy-1,4-benzoquinone ,NADPH2:oxygen oxidoreductase | NADPH + O2 + H+ + 2-Octaprenyl-3-methyl-6-methoxy-1,4-benzoquinone -> H2O + NADP + 2-Octaprenyl-3-methyl-5-hydroxy-6-methoxy-1,4-benzoquinone | cytosol | 1.14.13.- | - | -
rxn11946_c: 3-demethylubiquinone-9 3-o-methyltransferase | S-Adenosyl-L-methionine + 2-Octaprenyl-3-methyl-5-hydroxy-6-methoxy-1,4-benzoquinone -> S-Adenosyl-homocysteine + H+ + Ubiquinone-8 | cytosol | 2.1.1.64 | - | -
rxn03893_c: all-trans-octaprenyl-diphosphate:4-hydroxybenzoate 3-octaprenyltransferase | 4-Hydroxybenzoate + Farnesylfarnesylgeraniol -> PPi + H+ + 3-Octaprenyl-4-hydroxybenzoate | cytosol | 2.5.1.-, 2.5.1.39 | - | -
rxn03393_c: 3-octaprenyl-4-hydroxybenzoate carboxy-lyase | H+ + 3-Octaprenyl-4-hydroxybenzoate -> CO2 + 2-Octaprenylphenol | cytosol | 4.1.1.- | - | -
rxn03395_c: S-adenosyl-L-methionine:3-(all-trans-octaprenyl)benzene-1,2-diol 2-O-methyltransferase | S-Adenosyl-L-methionine + 2-Octaprenyl-6-hydroxyphenol -> S-Adenosyl-homocysteine + H+ + 2-Octaprenyl-6-methoxyphenol | cytosol | 2.1.1.222 | - | -